Path2Models BMID000000142162: Fatty acid biosynthesis
Organism: Natronomonas moolapensis (strain DSM 18674 / JCM 14361 / 8.8.11)
9 reactions and 4 genes.
The model assigns no subsystems; reactions are grouped by the KEGG pathway of their KEGG reaction, so a group may be only a fragment of its pathway. Arrows are two-way because the pipeline did not curate directions.

1. R07763, EC 1.1.1.100
   H(+) + 3-Oxostearoyl-[acp] + NADPH <=> 3-Hydroxyoctadecanoyl-[acp] + NADP(+)  (intracellular)
   Genes: NMLP_RS01125 or NMLP_RS01675 or NMLP_RS06770

2. (3R)-3-Hydroxypalmitoyl-[acyl-carrier-protein]:NADP+ oxidoreductase, EC 1.1.1.100, 2.3.1.85, 2.3.1.86
   H(+) + 3-oxopalmitoyl-[acyl-carrier protein] + NADPH <=> (3R)-3-Hydroxypalmitoyl-[acyl-carrier protein] + NADP(+)  (intracellular)
   Genes: NMLP_RS01125 or NMLP_RS01675 or NMLP_RS06770

3. (3R)-3-Hydroxytetradecanoyl-[acyl-carrier-protein]:NADP+ oxidoreductase, EC 1.1.1.100, 2.3.1.85, 2.3.1.86
   H(+) + 3-Oxotetradecanoyl-[acp] + NADPH <=> (3R)-3-Hydroxytetradecanoyl-[acyl-carrier protein] + NADP(+)  (intracellular)
   Genes: NMLP_RS01125 or NMLP_RS01675 or NMLP_RS06770

4. (3R)-3-Hydroxydodecanoyl-[acyl-carrier-protein]:NADP+ oxidoreductase, EC 1.1.1.100, 2.3.1.85, 2.3.1.86
   H(+) + 3-Oxododecanoyl-[acp] + NADPH <=> (R)-3-Hydroxydodecanoyl-[acp] + NADP(+)  (intracellular)
   Genes: NMLP_RS01125 or NMLP_RS01675 or NMLP_RS06770

5. (3R)-3-Hydroxydecanoyl-[acyl-carrier-protein]:NADP+ oxidoreductase, EC 1.1.1.100, 2.3.1.85, 2.3.1.86
   H(+) + 3-Oxodecanoyl-[acp] + NADPH <=> (3R)-3-Hydroxydecanoyl-[acyl-carrier protein] + NADP(+)  (intracellular)
   Genes: NMLP_RS01125 or NMLP_RS01675 or NMLP_RS06770

6. (3R)-3-Hydroxyoctanoyl-[acyl-carrier-protein]:NADP+ oxidoreductase, EC 1.1.1.100, 2.3.1.85, 2.3.1.86
   H(+) + 3-Oxooctanoyl-[acp] + NADPH <=> (3R)-3-Hydroxyoctanoyl-[acyl-carrier protein] + NADP(+)  (intracellular)
   Genes: NMLP_RS01125 or NMLP_RS01675 or NMLP_RS06770

7. (3R)-3-Hydroxyhexanoyl-[acyl-carrier-protein]:NADP+ oxidoreductase, EC 1.1.1.100, 2.3.1.85, 2.3.1.86
   H(+) + 3-Oxohexanoyl-[acp] + NADPH <=> (R)-3-Hydroxyhexanoyl-[acp] + NADP(+)  (intracellular)
   Genes: NMLP_RS01125 or NMLP_RS01675 or NMLP_RS06770

8. (3R)-3-Hydroxybutanoyl-[acyl-carrier protein]:NADP+ oxidoreductase, EC 1.1.1.100, 2.3.1.85, 2.3.1.86
   H(+) + acetoacetyl-[acyl-carrier protein] + NADPH <=> NADP(+) + (3R)-3-Hydroxybutanoyl-[acyl-carrier protein]  (intracellular)
   Genes: NMLP_RS01125 or NMLP_RS01675 or NMLP_RS06770

9. Acetyl-CoA:carbon-dioxide ligase (ADP-forming), EC 6.4.1.2
   H(+) + malonyl-CoA(5-) + ADP + phosphate <=> acetyl-CoA(4-) + ATP + bicarbonate  (intracellular)
   Genes: NMLP_RS10955

Genes: NMLP_RS01125, NMLP_RS01675, NMLP_RS06770, NMLP_RS10955